Methane metabolism in Pseudomonas monteilii QM
Subsystem of AGORA2 Pseudomonas monteilii QM, a genome-scale metabolic model of Pseudomonas monteilii QM, version 2.01. It holds 3 reactions and 2 genes.
Reactions are grouped by the subsystem they have in other AGORA2 strains.

reaction | equation | compartment | EC | gene rule | PMID
formaldehyde dehydrogenase | hydroxymethylglutathione + NAD+ ⇌ S-formylglutathionate(1-) + H+ + NADH | cytoplasm | 1.1.1, 1.1.1.284 | g.24403.CDS.1004 | -
S-(hydroxymethyl)glutathione:NADP+ oxidoreductase | S-(hydroxymethyl)glutathione(1-) + NADP+ ⇌ S-formylglutathionate(1-) + H+ + NADPH | cytoplasm | 1.1.1.284 | g.24403.CDS.1004 | -
5,10-Methylenetetrahydromethanopterin:coenzyme-F420 oxidoreductase | Reduced coenzyme F420 + 5,10-Methylenetetrahydromethanopterin ⇌ Coenzyme F420 + 5-Methyl-5,6,7,8-tetrahydromethanopterin | cytoplasm | 1.5.98.2 | g.24403.CDS.1644 | -